Ubiquinone and other terpenoid-quinone biosynthesis in Limosilactobacillus mucosae
Subsystem of Limosilactobacillus_mucosae_MAG_02__testmultiplegenomes.RAST.fbamodel (TheMEMOLab/SalmonMicrobialGenomeAtlas_SMGA), a genome-scale metabolic model of Limosilactobacillus mucosae. It holds 13 reactions and 5 genes.
The model file names no subsystems; reactions are grouped by the subsystem or pathway that their identifiers have in BiGG, VMH, KEGG or MetaCyc, so a group may be only a fragment of its pathway.

1. L-Tyrosine:2-oxoglutarate aminotransferase (rxn00527_c0), EC 2.6.1.1, 2.6.1.5, 2.6.1.57
   2-Oxoglutarate + L-Tyrosine <-> L-Glutamate + p-hydroxyphenylpyruvate  (cytosol_0)
   Genes: (Limosilactobacillus_mucosae_MAG_02__testmultiplegenomes.RAST.CDS.620 or Limosilactobacillus_mucosae_MAG_02__testmultiplegenomes.RAST.CDS.97) or Limosilactobacillus_mucosae_MAG_02__testmultiplegenomes.RAST.CDS.364

2. chorismate pyruvate-lyase (4-hydroxybenzoate-forming) (rxn00966_c0), EC 4.1.3.40
   Chorismate -> Pyruvate + 4-Hydroxybenzoate  (cytosol_0)
   Genes: unknown gene

3. all trans octaprenyl diphosphate 4 hydroxybenzoate 3 octaprenyltransferase (rxn03893_c0), EC 2.5.1.-, 2.5.1.39
   4-Hydroxybenzoate + Farnesylfarnesylgeraniol -> PPi + 3-Octaprenyl-4-hydroxybenzoate + H+  (cytosol_0)
   Genes: unknown gene

4. 3 octaprenyl 4 hydroxybenzoate carboxy lyase (rxn03393_c0), EC 4.1.1.-
   H+ + 3-Octaprenyl-4-hydroxybenzoate -> CO2 + 2-Octaprenylphenol  (cytosol_0)
   Genes: unknown gene

5. rxn03394 (rxn03394_c0), EC 1.14.13.-
   NADPH + O2 + H+ + 2-Octaprenylphenol -> H2O + NADP + 2-Octaprenyl-6-hydroxyphenol  (cytosol_0)
   Genes: Limosilactobacillus_mucosae_MAG_02__testmultiplegenomes.RAST.CDS.695 or Limosilactobacillus_mucosae_MAG_02__testmultiplegenomes.RAST.CDS.696

6. S adenosyl L methionine 3 all trans octaprenylbenzene 1 2 diol 2 O methyltransferase (rxn03395_c0), EC 2.1.1.222
   2-Octaprenyl-6-hydroxyphenol + S-Adenosyl-L-methionine -> S-Adenosyl-homocysteine + 2-Octaprenyl-6-methoxyphenol + H+  (cytosol_0)
   Genes: unknown gene

7. rxn03396 (rxn03396_c0), EC 1.14.13.-
   NADPH + O2 + 2-Octaprenyl-6-methoxyphenol -> H+ + H2O + NADP + 2-Octaprenyl-6-methoxy-1,4-benzoquinone  (cytosol_0)
   Genes: unknown gene

8. rxn03397_c0, EC 2.1.1.201
   S-Adenosyl-L-methionine + 2-Octaprenyl-6-methoxy-1,4-benzoquinone -> 2-Octaprenyl-3-methyl-6-methoxy-1,4-benzoquinone + H+ + S-Adenosyl-homocysteine  (cytosol_0)
   Genes: unknown gene

9. 2 Octaprenyl 3 methyl 6 methoxy 1 4 benzoquinone NADPH2 oxygen oxidoreductase (rxn04139_c0), EC 1.14.13.-
   O2 + H+ + NADPH + 2-Octaprenyl-3-methyl-6-methoxy-1,4-benzoquinone -> NADP + H2O + 2-Octaprenyl-3-methyl-5-hydroxy-6-methoxy-1,4-benzoquinone  (cytosol_0)
   Genes: unknown gene

10. 3-demethylubiquinone-9 3-o-methyltransferase (rxn11946_c0), EC 2.1.1.64
   S-Adenosyl-L-methionine + 2-Octaprenyl-3-methyl-5-hydroxy-6-methoxy-1,4-benzoquinone -> S-Adenosyl-homocysteine + Ubiquinone-8 + H+  (cytosol_0)
   Genes: unknown gene

11. 1R 6R 6 hydroxy 2 succinylcyclohexa 2 4 diene 1 carboxylate hydrolyase 2 succinylbenzoate forming (rxn02832_c0), EC 4.2.1.113
   SHCHC -> H2O + Succinylbenzoate  (cytosol_0)
   Genes: unknown gene

12. O-Succinylbenzoate:CoA ligase (AMP-forming) (rxn02831_c0), EC 6.2.1.26
   ATP + Succinylbenzoate + CoA -> PPi + Succinylbenzoyl-CoA + AMP + H+  (cytosol_0)
   Genes: unknown gene

13. Chorismate hydroxymutase (rxn01258_c0), EC 5.4.4.2, 5.4.99.6
   Chorismate -> Isochorismate  (cytosol_0)
   Genes: unknown gene